SRR9274755.asm1 (Gibbons-Lab/2021_microbiome_course_data): Alginate biosynthesis
Organism: an organism or community that the file does not name
4 reactions and 2 genes.
The model file names no subsystems; reactions are grouped by the subsystem or pathway that their identifiers have in BiGG, VMH, KEGG or MetaCyc, so a group may be only a fragment of its pathway.

1. GDP mannose 6 dehydrogenase (GDPMANNDH)
   GDP-D-mannose + H2O + 2 NAD+ => GDP D mannuronate + 3 H+ + 2 NADH  (cytosol)
   Genes: k141_83_14

2. Prealginate biosynthesis from KT2440 (PALGSKT)
   5 GDP D mannuronate [cytosol] + H2O [cytosol] => 5 GDP [cytosol] + 5 H+ [periplasm] + Prealginate KT2440 beta 1 4 linked copolymers of beta D mannuronic acid 5 units [periplasm]

3. O Acetylation of Alginate  5 units   acetyl coa dependent (ALGAC5)
   5 Acetyl-CoA [cytosol] + Prealginate KT2440 beta 1 4 linked copolymers of beta D mannuronic acid 5 units [periplasm] => Alginate 5 units of D mannuronate completelly acetylated [periplasm] + 5 CoA [cytosol]
   Genes: k141_3_4

4. Alginate secretion  AlgE dependent (ALGSex6)
   Alginate 5 units of D mannuronate completelly acetylated [periplasm] => Alginate 5 units of D mannuronate completelly acetylated [extracellular space]